A KEGG organism pathway
Organism: Mycoplasma cottewii (Prokaryotes > Bacteria > Mycoplasmatota > Mycoplasma)
Projected from a reference pathway through KEGG orthologs, so not all of it need apply to this organism.

Reactions:
2-Oxoglutarate => Succinyl-CoA. 2-Oxoglutarate + CoA + NAD+ <=> Succinyl-CoA + CO2 + NADH + H+ (R08549, EC 1.2.1.105). Catalysed by dihydrolipoyl dehydrogenase: NX779_02095, lpdA (NX779_02590).
2-Oxoadipate => Glutaryl-CoA. 2-Oxoadipate + CoA + NAD+ <=> Glutaryl-CoA + CO2 + NADH + H+ (R01933, EC 1.2.1.-). Catalysed by dihydrolipoyl dehydrogenase: NX779_02095, lpdA.
Pyruvate => Acetyl-CoA. Pyruvate + CoA + NAD+ <=> Acetyl-CoA + CO2 + NADH + H+ (R00209, EC 1.2.1.104). Catalysed by pyruvate dehydrogenase E1 component subunit alpha: pdhA (NX779_02605); pyruvate dehydrogenase E1 component subunit beta: NX779_02600; dihydrolipoyl dehydrogenase: NX779_02095, lpdA; pyruvate dehydrogenase E2 component (dihydrolipoyllysine-residue acetyltransferase): NX779_02595.
3-Methyl-2-oxobutanoic acid => 2-Methylpropanoyl-CoA. 3-Methyl-2-oxobutanoic acid + CoA + NAD+ <=> 2-Methylpropanoyl-CoA + CO2 + NADH + H+ (R01210, EC 1.2.1.25). Catalysed by dihydrolipoyl dehydrogenase: NX779_02095, lpdA.
(S)-3-Methyl-2-oxopentanoic acid => (S)-2-Methylbutanoyl-CoA. (S)-3-Methyl-2-oxopentanoic acid + CoA + NAD+ <=> (S)-2-Methylbutanoyl-CoA + CO2 + NADH + H+ (R03171, EC 1.2.1.25). Catalysed by dihydrolipoyl dehydrogenase: NX779_02095, lpdA.
4-Methyl-2-oxopentanoate => 3-Methylbutanoyl-CoA. 4-Methyl-2-oxopentanoate + CoA + NAD+ <=> 3-Methylbutanoyl-CoA + CO2 + NADH + H+ (R01651, EC 1.2.1.25). Catalysed by dihydrolipoyl dehydrogenase: NX779_02095, lpdA.

This pathway is 2-Oxocarboxylic acid metabolism - Mycoplasma cottewii.
KEGG pathway mcot01210
Class: Pathway map

2-Oxocarboxylic acids, also called 2-oxo acids and alpha-keto acids, are the most elementary set of metabolites that includes pyruvate (2-oxopropanoate), 2-oxobutanoate, oxaloacetate (2-oxosuccinate) and 2-oxoglutarate. This diagram illustrates the architecture of chain extension and modification reaction modules for 2-oxocarboxylic acids. The chain extension module RM001 is a tricarboxylic pathway where acetyl-CoA derived carbon is used to extend the chain length by one. The chain modification modules RM002 (including RM032) and RM033, together with a reductive amination step (RC00006 or RC00036), generate basic and branched-chain amino acids, respectively. The modification module RM030 is used in the biosynthesis of glucosinolates, a class of plant secondary metabolites, for conversion to oxime followed by addition of thio-glucose moiety. Furthermore, the chain extension from 2-oxoadipate to 2-oxosuberate is followed by coenzyme B biosynthesis in methonogenic archaea.

Modules complete in this genome:
Pyruvate oxidation, pyruvate => acetyl-CoA (M00307)
